Aminoacyl-tRNA biosynthesis in Arabidopsis thaliana
Subsystem of iRS1597 (DanniD3/REI601M_lokaverkefni), a genome-scale metabolic model of Arabidopsis thaliana. It holds 21 reactions and 30 genes.
The model file names no subsystems; reactions are grouped by the subsystem or pathway that their identifiers have in BiGG, VMH, KEGG or MetaCyc, so a group may be only a fragment of its pathway.

reaction | equation | compartment | EC | gene rule | PMID
R02918[c]: L-Tyrosine:tRNA(Tyr) ligase (AMP-forming) | ATP + L-Tyrosine + tRNA(Tyr) => H+ + AMP + Diphosphate + L-Tyrosyl-tRNA(Tyr) | cytoplasm | - | AT2G33840 or EMB2768 [AT3G02660] | -
R03038[c]: L-Alanine:tRNA(Ala) ligase (AMP-forming) | ATP + L-Alanine + tRNA(Ala) <=> H+ + AMP + Diphosphate + L-Alanyl-tRNA | cytoplasm | - | ALATS [AT1G50200] | -
R03646[c]: L-Arginine:tRNA(Arg) ligase (AMP-forming) | H+ + AMP + Diphosphate + L-Arginyl-tRNA(Arg) <=> ATP + L-Arginine + tRNA(Arg) | cytoplasm | - | emb1027 [AT4G26300] and AT1G66530 | -
R03647[c]: L-Aspartate:tRNAAsp ligase (AMP-forming) | ATP + L-Aspartate + tRNA(Asn) => H+ + AMP + Diphosphate + L-Aspartyl-tRNA(Asn) | cytoplasm | - | - | -
R03648[c]: L-Asparagine:tRNA(Asn) ligase (AMP-forming) | 2 H+ + AMP + ATP + Diphosphate + tRNA(Asn) + L-Asparagine + L-Asparaginyl-tRNA(Asn) => | cytoplasm | - | SYNC3 [AT1G70980] or NS2 [AT3G07420] or SYNC1 [AT5G56680] | -
R03650[c]: L-Cysteine:tRNA(Cys) ligase (AMP-forming) | H+ + AMP + Diphosphate + L-Cysteinyl-tRNA(Cys) => ATP + L-Cysteine + tRNA(Cys) | cytoplasm | - | SYCO ARATH [AT2G31170] and AT3G56300 and AT5G38830 | -
R03654[c]: Glycine:tRNA(Gly) ligase (AMP-forming) | ATP + Glycine + tRNA(Gly) => 2 H+ + AMP + Diphosphate + Glycyl-tRNA(Gly) | cytoplasm | - | AT1G29870 or AT1G29880 | -
R03655[c]: L-Histidine:tRNA(His) ligase (AMP-forming) | 2 H+ + AMP + Diphosphate + L-Histidyl-tRNA(His) => ATP + L-Histidine + tRNA(His) | cytoplasm | - | AT3G02760 or HRS1 [AT3G46100] | -
R03656[c]: L-Isoleucine:tRNA(Ile) ligase (AMP-forming) | H+ + AMP + ATP + Diphosphate + L-Isoleucine + tRNA(Ile) + L-Isoleucyl-tRNA(Ile) => | cytoplasm | - | AT4G10320 | -
R03660[c]: L-Phenylalanine:tRNA(Ala) ligase (AMP-forming) | ATP + L-Phenylalanine + tRNA(Phe) => 2 H+ + AMP + Diphosphate + L-Phenylalanyl-tRNA(Phe) | cytoplasm | - | AT1G72550 or AT3G58140 or AT4G39280 | -
R03661[c]: L-Proline:tRNA(Pro) ligase (AMP-forming) | ATP + L-Proline + tRNA(Pro) => H+ + AMP + Diphosphate + L-Prolyl-tRNA(Pro) | cytoplasm | - | OVA6 [AT5G52520] | -
R03662[c]: L-Serine:tRNA(Ser) ligase (AMP-forming) | ATP + L-Serine + tRNA(Ser) => 2 H+ + AMP + Diphosphate + L-Seryl-tRNA(Ser) | cytoplasm | - | AT5G27470 | -
R03663[c]: L-Threonine:tRNA(Thr) ligase (AMP-forming) | ATP + L-Threonine + tRNA(Thr) => 2 H+ + AMP + Diphosphate + L-Threonyl-tRNA(Thr) | cytoplasm | - | AT5G26830 | -
R03664[c]: L-Tryptophan -tRNA(Trp) ligase (AMP-forming) | ATP + L-Tryptophan + tRNA(Trp) => H+ + AMP + Diphosphate + L-Tryptophanyl-tRNA(Trp) | cytoplasm | - | AT3G04600 | -
R03665[c]: L-Valine:tRNAVal ligase (AMP-forming) | ATP + L-Valine + tRNA(Val) => H+ + AMP + Diphosphate + L-Valyl-tRNA(Val) | cytoplasm | - | TWN2 [AT1G14610] or DHAR3 [AT5G16710] | -
R05577[c]: L-Aspartate:tRNA(Asp) ligase (AMP-forming) | ATP + L-Aspartate + tRNA(Asp) => H+ + AMP + Diphosphate + L-Aspartyl-tRNA(Asp) | cytoplasm | - | - | -
R08218[c]: L-serine:tRNASec ligase (AMP-forming) | ATP + L-Serine + tRNA(Sec) <=> 2 H+ + AMP + Diphosphate + L-Seryl-tRNA(Sec) | cytoplasm | - | AT5G27470 | -
R03651[m]: L-Glutamate:tRNA(Gln) ligase (AMP-forming) | H+ + ATP + L-Glutamate + tRNA(Gln) => AMP + Diphosphate + L-Glutamyl-tRNA(Gln) | mitochondrion | - | - | -
R03652[c]: L-Glutamine:tRNA(Gln) ligase (AMP-forming) | H+ + ATP + L-Glutamine + tRNA(Gln) => AMP + Diphosphate + Glutaminyl-tRNA | cytoplasm | - | OVA9 [AT1G25350] | -
R03658[c]: L-Lysine:tRNALys ligase (AMP-forming) | 3 H+ + ATP + L-Lysine + tRNA(Lys) => AMP + Diphosphate + L-Lysyl-tRNA | cytoplasm | - | ATKRS-1 [AT3G11710] or OVA5 [AT3G13490] | -
R03659[c]: L-Methionine:tRNAMet ligase (AMP-forming) | ATP + L-Methionine + tRNA(Met) => AMP + Diphosphate + L-Methionyl-tRNA | cytoplasm | - | OVA1 [AT3G55400] or AT4G13780 | -